2014_09_10_model (marichards/methanococcus): genome-scale metabolic model of an organism or community that the file does not name
File 2014_09_10_model.mat in the GitHub repository marichards/methanococcus.
M_maripaludis_probanno.xml

The model has 740 reactions, 740 metabolites and 470 genes. Metabolites by compartment: cytosol 699, extracellular space 41.
The model file names no subsystems; reactions are grouped by the subsystem or pathway that their identifiers have in BiGG, VMH, KEGG or MetaCyc, so a group may be only a fragment of its pathway.

Subsystems (reactions, genes):
- Reactions with no subsystem: 210, 122
- Transport: 45, 66
- Exchange and demand reactions: 45, 0
- Porphyrin and chlorophyll metabolism: 41, 30
- Purine metabolism: 31, 24
- Pyrimidine metabolism: 28, 24
- Phenylalanine, tyrosine and tryptophan biosynthesis: 19, 17
- Glycine, serine and threonine metabolism: 18, 14
- Lipopolysaccharide biosynthesis: 18, 4
- Cysteine and methionine metabolism: 17, 14
- Ubiquinone and other terpenoid-quinone biosynthesis: 15, 8
- Valine, leucine and isoleucine biosynthesis: 14, 10
- Glycolysis / Gluconeogenesis: 14, 15
- Methane metabolism: 14, 30
- Arginine and proline metabolism: 12, 8
- Pantothenate and CoA biosynthesis: 11, 9
- Alanine, aspartate and glutamate metabolism: 10, 15
- Histidine metabolism: 10, 12
- Terpenoid backbone biosynthesis: 10, 5
- Riboflavin metabolism: 9, 4
- Nicotinate and nicotinamide metabolism: 9, 6
- Lysine biosynthesis: 9, 5
- Amino sugar and nucleotide sugar metabolism: 8, 5
- Folate biosynthesis: 7, 3
- Citrate cycle (TCA cycle): 7, 8
- Thiamine metabolism: 6, 4
- Glutathione metabolism: 6, 6
- Pentose phosphate pathway: 5, 6
- Peptidoglycan biosynthesis: 4, 4
- Propanoate metabolism: 4, 1
- Biotin metabolism: 4, 4
- Streptomycin biosynthesis: 4, 2
- Valine, leucine and isoleucine degradation: 3, 1
- Vitamin B6 metabolism: 3, 3
- Pyruvate metabolism: 3, 3
- Nitrogen metabolism: 3, 8
- One carbon pool by folate: 3, 1
- D-Glutamine and D-glutamate metabolism: 3, 0
- Lysine degradation: 2, 1
- superpathway of chorismate metabolism: 2, 1
- D-Alanine metabolism: 2, 1
- Glycerolipid metabolism: 2, 1
- Glyoxylate and dicarboxylate metabolism: 2, 6
- long-chain fatty acid activation: 2, 1
- Pentose and glucuronate interconversions: 2, 2
- Fructose and mannose metabolism: 2, 3
- Fatty acid biosynthesis: 2, 2
- Phenylalanine metabolism: 2, 4
- Lipid A-core biosynthesis (E. coli K-12): 2, 0
- Taurine and hypotaurine metabolism: 2, 0
- beta-Alanine metabolism: 2, 1
- coenzyme M biosynthesis I: 2, 0
- Benzoate degradation: 1, 2
- Selenocompound metabolism: 1, 1
- Butanoate metabolism: 1, 1
- Carbon fixation in photosynthetic organisms: 1, 2
- superpathway of purine nucleotides de novo biosynthesis II: 1, 1
- superpathway of histidine, purine, and pyrimidine biosynthesis: 1, 2
- Synthesis and degradation of ketone bodies: 1, 1
- Galactose metabolism: 1, 1
- Polyketide sugar unit biosynthesis: 1, 1
- aerobic respiration I (cytochrome c): 1, 2
- enterobacterial common antigen biosynthesis: 1, 1
- rubber biosynthesis: 1, 1
- Carbon fixation pathways in prokaryotes: 1, 2
- (aminomethyl)phosphonate degradation: 1, 1
- aminopropanol phosphate biosynthesis II: 1, 0
- Tropane, piperidine and pyridine alkaloid biosynthesis: 1, 0
- Sulfur metabolism: 1, 1
- heptadecane biosynthesis: 1, 0
- L-lysine biosynthesis I: 1, 1
- L-isoleucine degradation I: 1, 1
- L-leucine degradation I: 1, 0
- Glycerophospholipid metabolism: 1, 0
- superpathway of (Kdo)2-lipid A biosynthesis: 1, 1
- ophiobolin F biosynthesis: 1, 1
- Fatty Acid Degradation: 1, 1
- Exchange: 1, 0
- glycolysis V (Pyrococcus): 1, 1
- mixed acid fermentation: 1, 1
- superpathway of branched chain amino acid biosynthesis: 1, 1
- Transport, extracellular: 1, 9

Biomass reaction GramNegativeBiomass auto biomass: 0.246697 L-Arginine + 0.00309647 CoA + 0.127801 L-Methionine + 35.5403 H2O + 0.427934 L-Alanine + 0.211073 L-Threonine + 0.00309647 NADP + 0.00309647 Mg + 0.00309647 Menaquinone_8 + 0.00309647 NAD + 0.00309647 Riboflavin + 40.1102 ATP + 0.200831 L-Aspartate + 0.50987 Glycine + 0.285438 L-Lysine + 0.179456 L-Serine + 0.00309647 Siroheme + 0.00309647 Fe2 + 0.0841036 CTP + 0.135407 GTP + 0.00309647 Putrescine + 0.00309647 Spermidine + 0.219088 L-Glutamate + 0.219088 L-Glutamine + 0.0214393 dATP + 0.0761465 L-Cysteine + 0.0214393 TTP + 0.375389 L-Leucine + 0.00309647 K + 0.00309647 S-Adenosyl-L-methionine + Protein_biosynthesis + 0.0908319 UTP + 0.120677 L-Tyrosine + DNA_replication + 0.00309647 Co2 + 0.200831 L-Asparagine + 0.00309647 FAD + 0.00309647 Ubiquinone-8 + 0.0250106 Bactoprenyl_diphosphate + 0.0472019 L-Tryptophan + 0.0106076 dCTP + 0.00309647 Pyridoxal_phosphate + 0.184355 L-Proline + 0.00309647 TPP + RNA_transcription + 0.241799 L-Isoleucine + 0.154519 L-Phenylalanine + 0.0106076 dGTP + 0.0792636 L-Histidine + 0.00309647 Cl- + 0.352233 L-Valine + 0.00309647 Sulfate + 0.00309647 2-Demethylmenaquinone_8 + 0.00309647 fe3 + 0.0250106 Peptidoglycan_polymer_n_subunits + 0.010648 Isoheptadecanoylcardiolipin_B._subtilis + 0.010648 Stearoylcardiolipin_B._subtilis + 0.010648 Diisoheptadecanoylphosphatidylethanolamine + 0.010648 Diisoheptadecanoylphosphatidylglycerol + 0.00309647 GSH + 0.010648 Dianteisoheptadecanoylphosphatidylethanolamine + 0.00309647 Ca2 + 0.010648 Dianteisoheptadecanoylphosphatidylglycerol + 0.00309647 5-Methyltetrahydrofolate + 0.00309647 Tetrahydrofolate + 0.0250106 core_oligosaccharide_lipid_A + 0.010648 Phosphatidylglycerol_dioctadecanoyl + 0.00309647 Calomide + 0.010648 Anteisoheptadecanoylcardiolipin_B._subtilis + 0.00309647 ACP + 0.010648 phosphatidylethanolamine_dioctadecanoyl + 0.00309647 10-Formyltetrahydrofolate + 0.00309647 Heme => 40 H + 39.9969 Phosphate + 40 ADP + 0.484612 PPi + 0.00309647 Dimethylbenzimidazole + 0.00309647 apo-ACP + Biomass + 0.0250106 Peptidoglycan_polymer_n-1_subunits + 0.00309647 Cobinamide